Pathway: Microbial metabolism in diverse environments - Anabaenopsis elenkinii
KEGG pathway aee01120
Organism: Anabaenopsis elenkinii (Prokaryotes > Bacteria > Cyanobacteriota > Anabaenopsis)
Projected from a reference pathway through KEGG orthologs, so not all of it need apply to this organism.
Class: Pathway map

[Reductive pentose phosphate cycle (Calvin cycle) (module M00165, complete in this genome)]
1) CO2 + D-Ribulose 1,5-bisphosphate <=> 3-Phospho-D-glycerate. D-Ribulose 1,5-bisphosphate + CO2 + H2O <=> 2 3-Phospho-D-glycerate (R00024, EC 4.1.1.39). Catalysed by ribulose-bisphosphate carboxylase large chain: IM676_13760; ribulose-bisphosphate carboxylase small chain: IM676_13770.
2) 3-Phospho-D-glycerate <=> 3-Phospho-D-glyceroyl phosphate. ATP + 3-Phospho-D-glycerate <=> ADP + 3-Phospho-D-glyceroyl phosphate (R01512, EC 2.7.2.3). Catalysed by phosphoglycerate kinase: IM676_13595.
3) 3-Phospho-D-glyceroyl phosphate <=> D-Glyceraldehyde 3-phosphate. D-Glyceraldehyde 3-phosphate + Orthophosphate + NAD+ <=> 3-Phospho-D-glyceroyl phosphate + NADH + H+ (R01061, EC 1.2.1.12, 1.2.1.59). Catalysed by glyceraldehyde 3-phosphate dehydrogenase (phosphorylating): gap (IM676_10820); glyceraldehyde-3-phosphate dehydrogenase (NAD(P)+) (phosphorylating): IM676_15395. Alternatively: D-Glyceraldehyde 3-phosphate + Orthophosphate + NADP+ <=> 3-Phospho-D-glyceroyl phosphate + NADPH + H+ (R01063, EC 1.2.1.59). Catalysed by glyceraldehyde-3-phosphate dehydrogenase (NAD(P)+) (phosphorylating): IM676_15395.
4) D-Glyceraldehyde 3-phosphate <=> Glycerone phosphate (R01015, EC 5.3.1.1). Catalysed by triosephosphate isomerase (TIM): IM676_00520.
5) D-Glyceraldehyde 3-phosphate + Glycerone phosphate <=> D-Fructose 1,6-bisphosphate. D-Fructose 1,6-bisphosphate <=> Glycerone phosphate + D-Glyceraldehyde 3-phosphate (R01068, EC 4.1.2.13). Catalysed by fructose-bisphosphate aldolase, class II: fba (IM676_11135).
6) D-Fructose 1,6-bisphosphate <=> D-Fructose 6-phosphate. D-Fructose 1,6-bisphosphate + H2O <=> D-Fructose 6-phosphate + Orthophosphate (R00762, EC 3.1.3.11). Catalysed by fructose-1,6-bisphosphatase I: fbp (IM676_16415); fructose-1,6-bisphosphatase II / sedoheptulose-1,7-bisphosphatase: glpX (IM676_00820).
7) D-Fructose 6-phosphate + D-Glyceraldehyde 3-phosphate <=> D-Erythrose 4-phosphate + D-Xylulose 5-phosphate (R01067, EC 2.2.1.1). Catalysed by transketolase: IM676_10975, tkt (IM676_17450).
8) D-Erythrose 4-phosphate + Glycerone phosphate <=> Sedoheptulose 1,7-bisphosphate. Sedoheptulose 1,7-bisphosphate <=> Glycerone phosphate + D-Erythrose 4-phosphate (R01829, EC 4.1.2.13). Catalysed by fructose-bisphosphate aldolase, class II: fba.
9) From the product of step 7: D-Erythrose 4-phosphate + D-Fructose 6-phosphate <=> Sedoheptulose 7-phosphate + D-Glyceraldehyde 3-phosphate. Sedoheptulose 7-phosphate + D-Glyceraldehyde 3-phosphate <=> D-Erythrose 4-phosphate + D-Fructose 6-phosphate (R08575, EC 2.2.1.2). Catalysed by transaldolase: IM676_10815.
10) From the product of step 8: Sedoheptulose 1,7-bisphosphate <=> Sedoheptulose 7-phosphate. Sedoheptulose 1,7-bisphosphate + H2O <=> Sedoheptulose 7-phosphate + Orthophosphate (R01845, EC 3.1.3.11, 3.1.3.37). Catalysed by fructose-1,6-bisphosphatase II / sedoheptulose-1,7-bisphosphatase: glpX.
11) Sedoheptulose 7-phosphate + D-Glyceraldehyde 3-phosphate <=> D-Ribose 5-phosphate + D-Xylulose 5-phosphate (R01641, EC 2.2.1.1). Catalysed by transketolase: IM676_10975, tkt.
12) D-Ribose 5-phosphate <=> D-Ribulose 5-phosphate (R01056, EC 5.3.1.6). Catalysed by ribose 5-phosphate isomerase A: rpiA (IM676_12030).
13) From the product of step 11: D-Xylulose 5-phosphate <=> D-Ribulose 5-phosphate. D-Ribulose 5-phosphate <=> D-Xylulose 5-phosphate (R01529, EC 5.1.3.1). Catalysed by ribulose-phosphate 3-epimerase: IM676_14870.
14) D-Ribulose 5-phosphate <=> D-Ribulose 1,5-bisphosphate. ATP + D-Ribulose 5-phosphate <=> ADP + D-Ribulose 1,5-bisphosphate (R01523, EC 2.7.1.19). Catalysed by phosphoribulokinase: IM676_03970, IM676_09320.

[Pentose phosphate pathway (Pentose phosphate cycle) (module M00004, complete in this genome)]
1) beta-D-Glucose 6-phosphate <=> D-Glucono-1,5-lactone 6-phosphate. beta-D-Glucose 6-phosphate + NADP+ <=> D-Glucono-1,5-lactone 6-phosphate + NADPH + H+ (R02736, EC 1.1.1.363, 1.1.1.49). Catalysed by glucose-6-phosphate 1-dehydrogenase: IM676_16405. Alternatively: beta-D-Glucose 6-phosphate + NAD+ <=> D-Glucono-1,5-lactone 6-phosphate + NADH + H+ (R10907, EC 1.1.1.363). Catalysed by glucose-6-phosphate 1-dehydrogenase: IM676_16405.
2) D-Glucono-1,5-lactone 6-phosphate <=> 6-Phospho-D-gluconate. D-Glucono-1,5-lactone 6-phosphate + H2O <=> 6-Phospho-D-gluconate (R02035, EC 3.1.1.31). Catalysed by 6-phosphogluconolactonase: pgl (IM676_16860).
3) 6-Phospho-D-gluconate <=> D-Ribulose 5-phosphate. 6-Phospho-D-gluconate + NADP+ <=> D-Ribulose 5-phosphate + CO2 + NADPH + H+ (R01528, EC 1.1.1.44). Catalysed by 6-phosphogluconate dehydrogenase: gndA (IM676_14150). Alternatively: 6-Phospho-D-gluconate + NAD+ <=> D-Ribulose 5-phosphate + CO2 + NADH + H+ (R10221, EC 1.1.1.343). Catalysed by 6-phosphogluconate dehydrogenase: gndA.
4) D-Ribulose 5-phosphate <=> D-Xylulose 5-phosphate. Reaction R01529 (IM676_14870), as in step 13 of module M00165.
5) From the product of step 3: D-Ribulose 5-phosphate <=> D-Ribose 5-phosphate. Reaction R01056 (rpiA), as in step 12 of module M00165.
6) D-Ribose 5-phosphate + D-Xylulose 5-phosphate <=> Sedoheptulose 7-phosphate + D-Glyceraldehyde 3-phosphate. Reaction R01641 (IM676_10975, tkt), as in step 11 of module M00165.
7) Sedoheptulose 7-phosphate + D-Glyceraldehyde 3-phosphate <=> D-Erythrose 4-phosphate + D-Fructose 6-phosphate. Reaction R08575 (IM676_10815), as in step 9 of module M00165.
8) D-Erythrose 4-phosphate + D-Xylulose 5-phosphate <=> D-Fructose 6-phosphate + D-Glyceraldehyde 3-phosphate. Reaction R01067 (IM676_10975, tkt), as in step 7 of module M00165.
9) D-Fructose 6-phosphate <=> alpha-D-Glucose 6-phosphate. alpha-D-Glucose 6-phosphate <=> D-Fructose 6-phosphate (R13199, EC 5.3.1.9). Catalysed by glucose-6-phosphate isomerase: IM676_00860.
10) alpha-D-Glucose 6-phosphate <=> beta-D-Glucose 6-phosphate (R02739, EC 5.3.1.9). Catalysed by glucose-6-phosphate isomerase: IM676_00860.

[Reductive citrate cycle (Arnon-Buchanan cycle) (module M00173, partly present)]
1) Acetyl-CoA <=> Pyruvate. 2 Reduced ferredoxin + Acetyl-CoA + CO2 + 2 H+ <=> 2 Oxidized ferredoxin + Pyruvate + CoA (R01196, EC 1.2.7.1). Catalysed by pyruvate-ferredoxin/flavodoxin oxidoreductase: nifJ (IM676_05240), nifJ (IM676_16610). Alternatively: Pyruvate + CoA + Oxidized flavodoxin <=> Acetyl-CoA + CO2 + Reduced flavodoxin (R10866, EC 1.2.8.1). Catalysed by pyruvate-ferredoxin/flavodoxin oxidoreductase: nifJ.
2) Pyruvate <=> Phosphoenolpyruvate. ATP + Pyruvate + H2O <=> AMP + Phosphoenolpyruvate + Orthophosphate (R00199, EC 2.7.9.2). Catalysed by pyruvate, water dikinase: IM676_00125, ppsA (IM676_04215), IM676_08965.
3) Phosphoenolpyruvate <=> Oxaloacetate. Orthophosphate + Oxaloacetate <=> H2O + Phosphoenolpyruvate + CO2 (R00345, EC 4.1.1.31). Catalysed by phosphoenolpyruvate carboxylase: ppc (IM676_15040).
4) Oxaloacetate <=> (S)-Malate. Reaction R00342. No gene is listed for this step.
5) (S)-Malate <=> Fumarate. Reaction R01082. No gene is listed for this step.
6) Fumarate <=> Succinate. Quinone + Succinate <=> Hydroquinone + Fumarate (R02164, EC 1.3.5.1). Catalysed by succinate dehydrogenase flavoprotein subunit: IM676_11445; succinate dehydrogenase iron-sulfur subunit: IM676_13045; succinate dehydrogenase cytochrome b subunit: IM676_17435.
7) Succinate <=> Succinyl-CoA. ATP + Succinate + CoA <=> ADP + Orthophosphate + Succinyl-CoA (R00405, EC 6.2.1.5). Catalysed by succinyl-CoA synthetase alpha subunit: IM676_02675, IM676_11090; succinyl-CoA synthetase beta subunit: IM676_11095.
8) Succinyl-CoA <=> 2-Oxoglutarate. Reaction R01197. No gene is listed for this step.
9) 2-Oxoglutarate <=> Isocitrate. Isocitrate + NADP+ <=> 2-Oxoglutarate + CO2 + NADPH + H+ (R00267, EC 1.1.1.42). Catalysed by isocitrate dehydrogenase: IM676_12070.
10) Isocitrate <=> cis-Aconitate. Isocitrate <=> cis-Aconitate + H2O (R01900, EC 4.2.1.3). Catalysed by aconitate hydratase 2 / 2-methylisocitrate dehydratase: acnB (IM676_03830).
11) cis-Aconitate <=> Citrate. Citrate <=> cis-Aconitate + H2O (R01325, EC 4.2.1.3). Catalysed by aconitate hydratase 2 / 2-methylisocitrate dehydratase: acnB.
12) Citrate <=> (3S)-Citryl-CoA. Reaction R01322. No gene is listed for this step.
13) (3S)-Citryl-CoA <=> Oxaloacetate + Acetyl-CoA. Reaction R00354. No gene is listed for this step.

[Assimilatory sulfate reduction, sulfate => H2S (module M00176, partly present)]
1) Sulfate <=> Adenylyl sulfate. ATP + Sulfate <=> Diphosphate + Adenylyl sulfate (R00529, EC 2.7.7.4). Catalysed by sulfate adenylyltransferase: sat (IM676_10220).
2) Adenylyl sulfate <=> 3'-Phosphoadenylyl sulfate. Reaction R00509. No gene is listed for this step.
3) 3'-Phosphoadenylyl sulfate <=> Sulfite. Thioredoxin + 3'-Phosphoadenylyl sulfate <=> Thioredoxin disulfide + Sulfite + Adenosine 3',5'-bisphosphate (R02021, EC 1.8.4.8). Catalysed by phosphoadenosine phosphosulfate reductase: IM676_19045.
4) Sulfite <=> Hydrogen sulfide. Hydrogen sulfide + 6 Oxidized ferredoxin + 3 H2O <=> Sulfite + 6 Reduced ferredoxin + 6 H+ (R00859, EC 1.8.7.1). Catalysed by sulfite reductase (ferredoxin): sir (IM676_07785).

[Further reactions]
Acetyl-CoA <=> Malonyl-CoA. ATP + Acetyl-CoA + HCO3- <=> ADP + Orthophosphate + Malonyl-CoA (R00742, EC 6.4.1.2). Catalysed by acetyl-CoA carboxylase, biotin carboxylase subunit: accC (IM676_13075); acetyl-CoA carboxylase carboxyl transferase subunit alpha: IM676_14765; acetyl-CoA carboxylase carboxyl transferase subunit beta: IM676_09570; acetyl-CoA carboxylase biotin carboxyl carrier protein: accB (IM676_15375).
Oxaloacetate + Acetyl-CoA <=> Citrate. Citrate + CoA <=> Acetyl-CoA + H2O + Oxaloacetate (R00351, EC 2.3.3.5). Catalysed by 2-methylcitrate synthase: IM676_16300.
Isocitrate <=> Oxalosuccinate. Isocitrate + NADP+ <=> Oxalosuccinate + NADPH + H+ (R01899, EC 1.1.1.42). Catalysed by isocitrate dehydrogenase: IM676_12070.
Oxalosuccinate <=> 2-Oxoglutarate. Oxalosuccinate <=> 2-Oxoglutarate + CO2 (R00268, EC 1.1.1.42). Catalysed by isocitrate dehydrogenase: IM676_12070.
2-Oxoglutarate <=> L-Glutamate. L-Glutamate + NADP+ + H2O <=> 2-Oxoglutarate + Ammonia + NADPH + H+ (R00248, EC 1.4.1.3). Catalysed by glutamate dehydrogenase (NAD(P)+): IM676_01080.
5-Oxopentanoate <=> Glutarate. 5-Oxopentanoate + NAD+ + H2O <=> Glutarate + NADH + H+ (R02401, EC 1.2.1.20). Catalysed by succinate-semialdehyde dehydrogenase / glutarate-semialdehyde dehydrogenase: IM676_07665.
Glycine <=> L-Serine. 5,10-Methylenetetrahydrofolate + Glycine + H2O <=> Tetrahydrofolate + L-Serine (R00945, EC 2.1.2.1). Catalysed by glycine hydroxymethyltransferase: IM676_04235.
L-Serine <=> Hydroxypyruvate. L-Serine + Glyoxylate <=> Hydroxypyruvate + Glycine (R00588, EC 2.6.1.45). Catalysed by alanine-glyoxylate transaminase / serine-glyoxylate transaminase / serine-pyruvate transaminase: IM676_15495.
2-Phospho-D-glycerate <=> Phosphoenolpyruvate. 2-Phospho-D-glycerate <=> Phosphoenolpyruvate + H2O (R00658, EC 4.2.1.11). Catalysed by enolase 1/2/3: eno (IM676_04880).
Acetate <=> Acetyl phosphate. ATP + Acetate <=> ADP + Acetyl phosphate (R00315, EC 2.7.2.1). Catalysed by acetate kinase: IM676_10805.
Acetate <=> Acetyl-CoA. ATP + Acetate + CoA <=> AMP + Diphosphate + Acetyl-CoA (R00235, EC 6.2.1.1). Catalysed by acetyl-CoA synthetase: acs (IM676_02120).
10-Formyltetrahydrofolate <=> 5,10-Methenyltetrahydrofolate. 5,10-Methenyltetrahydrofolate + H2O <=> 10-Formyltetrahydrofolate + H+ (R01655, EC 3.5.4.9). Catalysed by methylenetetrahydrofolate dehydrogenase (NADP+) / methenyltetrahydrofolate cyclohydrolase: folD (IM676_12825).
5,10-Methenyltetrahydrofolate <=> 5,10-Methylenetetrahydrofolate. 5,10-Methylenetetrahydrofolate + NADP+ <=> 5,10-Methenyltetrahydrofolate + NADPH (R01220, EC 1.5.1.5). Catalysed by methylenetetrahydrofolate dehydrogenase (NADP+) / methenyltetrahydrofolate cyclohydrolase: folD.
5,10-Methylenetetrahydrofolate <=> 5-Methyltetrahydrofolate. 5-Methyltetrahydrofolate + NAD+ <=> 5,10-Methylenetetrahydrofolate + NADH + H+ (R07168, EC 1.5.1.54). Catalysed by methylenetetrahydrofolate reductase (NADH): IM676_16495.
5-Amino-6-(1-D-ribitylamino)uracil <=> 5-Amino-5-(4-hydroxybenzyl)-6-(D-ribitylimino)-5,6-dihydrouracil. 5-Amino-6-(1-D-ribitylamino)uracil + L-Tyrosine + S-Adenosyl-L-methionine <=> 5-Amino-5-(4-hydroxybenzyl)-6-(D-ribitylimino)-5,6-dihydrouracil + Iminoglycine + L-Methionine + 5'-Deoxyadenosine (R12161, EC 2.5.1.147). Catalysed by 5-amino-6-(D-ribitylamino)uracil---L-tyrosine 4-hydroxyphenyl transferase: cofH (IM676_09145).
5-Amino-5-(4-hydroxybenzyl)-6-(D-ribitylimino)-5,6-dihydrouracil <=> 7,8-Didemethyl-8-hydroxy-5-deazariboflavin. 5-Amino-5-(4-hydroxybenzyl)-6-(D-ribitylimino)-5,6-dihydrouracil + S-Adenosyl-L-methionine <=> 7,8-Didemethyl-8-hydroxy-5-deazariboflavin + Ammonia + L-Methionine + 5'-Deoxyadenosine (R12162, EC 4.3.1.32). Catalysed by 7,8-didemethyl-8-hydroxy-5-deazariboflavin synthase: cofG (IM676_09285).
(2R)-O-Phospho-3-sulfolactate <=> (2R)-3-Sulfolactate. (2R)-O-Phospho-3-sulfolactate + H2O <=> (2R)-3-Sulfolactate + Orthophosphate (R05789, EC 3.1.3.71). Catalysed by 2-phosphosulfolactate phosphatase: IM676_03415.
L-Aspartate <=> 4-Phospho-L-aspartate. ATP + L-Aspartate <=> ADP + 4-Phospho-L-aspartate (R00480, EC 2.7.2.4). Catalysed by aspartate kinase: IM676_04785.
4-Phospho-L-aspartate <=> L-Aspartate 4-semialdehyde. L-Aspartate 4-semialdehyde + Orthophosphate + NADP+ <=> 4-Phospho-L-aspartate + NADPH + H+ (R02291, EC 1.2.1.11). Catalysed by aspartate-semialdehyde dehydrogenase: IM676_08735.
2-Dehydro-3-deoxy-6-phospho-D-gluconate <=> Pyruvate + D-Glyceraldehyde 3-phosphate. 2-Dehydro-3-deoxy-6-phospho-D-gluconate <=> D-Glyceraldehyde 3-phosphate + Pyruvate (R05605, EC 4.1.2.14). Catalysed by 2-dehydro-3-deoxyphosphogluconate aldolase / (4S)-4-hydroxy-2-oxoglutarate aldolase: IM676_12690.
D-Fructose 6-phosphate <=> D-Fructose 1,6-bisphosphate. ATP + D-Fructose 6-phosphate <=> ADP + D-Fructose 1,6-bisphosphate (R00756, EC 2.7.1.11). Catalysed by ATP-dependent phosphofructokinase / diphosphate-dependent phosphofructokinase: IM676_12405.
Nitrite <=> Ammonia. Ammonia + 2 H2O + 6 Oxidized ferredoxin <=> Nitrite + 6 Reduced ferredoxin + 6 H+ (R00790, EC 1.7.7.1). Catalysed by ferredoxin-nitrite reductase: cobG (IM676_00400).
(Z)-But-2-ene-1,2,3-tricarboxylate <=> (2S,3R)-3-Hydroxybutane-1,2,3-tricarboxylate. (2S,3R)-3-Hydroxybutane-1,2,3-tricarboxylate <=> (Z)-But-2-ene-1,2,3-tricarboxylate + H2O (R04425, EC 4.2.1.99). Catalysed by aconitate hydratase 2 / 2-methylisocitrate dehydratase: acnB.
Acetaldehyde <=> Acetate. Acetaldehyde + NAD+ + H2O <=> Acetate + NADH + H+ (R00710, EC 1.2.1.3). Catalysed by aldehyde dehydrogenase (NAD+): IM676_08775, IM676_10150.
Acetylene <=> Ethylene. Acetylene + Reduced ferredoxin + 2 H+ + ATP + H2O <=> Ethylene + Oxidized ferredoxin + ADP + Orthophosphate (R05496, EC 1.18.6.1). Catalysed by nitrogenase molybdenum-iron protein alpha chain: nifD (IM676_17000); nitrogenase iron protein NifH: nifH (IM676_16995); nitrogenase molybdenum-iron protein beta chain: nifK (IM676_17005).
Glycolate <=> Glyoxylate. Glycolate + Oxygen <=> Glyoxylate + Hydrogen peroxide (R00475, EC 1.1.3.15). Catalysed by glycolate dehydrogenase FAD-linked subunit: glcD (IM676_14545); glycolate dehydrogenase FAD-binding subunit: IM676_06020; glycolate dehydrogenase iron-sulfur subunit: IM676_06015.
Glycolate <=> Glyoxylate. Glycolate + Acceptor <=> Glyoxylate + Reduced acceptor (R00476, EC 1.1.99.14). Catalysed by glycolate dehydrogenase FAD-linked subunit: glcD; glycolate dehydrogenase FAD-binding subunit: IM676_06020; glycolate dehydrogenase iron-sulfur subunit: IM676_06015.
Pyruvate <=> Phosphoenolpyruvate. ATP + Pyruvate <=> ADP + Phosphoenolpyruvate (R00200, EC 2.7.1.40). Catalysed by pyruvate kinase: pyk (IM676_01300), IM676_17205.
Pyruvate <=> Acetyl-CoA. Pyruvate + CoA + NAD+ <=> Acetyl-CoA + CO2 + NADH + H+ (R00209, EC 1.2.1.104). Catalysed by pyruvate dehydrogenase E1 component subunit alpha: pdhA (IM676_11150); pyruvate dehydrogenase E1 component subunit beta: IM676_16010; dihydrolipoyl dehydrogenase: lpdA (IM676_16375); pyruvate dehydrogenase E2 component (dihydrolipoyllysine-residue acetyltransferase): IM676_04945.
Succinate semialdehyde <=> Succinate. Succinate semialdehyde + NAD+ + H2O <=> Succinate + NADH + H+ (R00713, EC 1.2.1.16). Catalysed by succinate-semialdehyde dehydrogenase / glutarate-semialdehyde dehydrogenase: IM676_07665.
Succinate semialdehyde <=> Succinate. Succinate semialdehyde + NADP+ + H2O <=> Succinate + NADPH + H+ (R00714, EC 1.2.1.16, 1.2.1.79). Catalysed by succinate-semialdehyde dehydrogenase / glutarate-semialdehyde dehydrogenase: IM676_07665.
L-Glutamate <=> L-Glutamine. 2 L-Glutamate + 2 Oxidized ferredoxin <=> L-Glutamine + 2-Oxoglutarate + 2 Reduced ferredoxin + 2 H+ (R00021, EC 1.4.7.1). Catalysed by glutamate synthase (ferredoxin): IM676_08440.
L-Glutamate <=> 2-Oxoglutarate. L-Glutamate + NAD+ + H2O <=> 2-Oxoglutarate + Ammonia + NADH + H+ (R00243, EC 1.4.1.3). Catalysed by glutamate dehydrogenase (NAD(P)+): IM676_01080.
2-Oxoglutarate <=> Succinyl-CoA. 2-Oxoglutarate + CoA + NAD+ <=> Succinyl-CoA + CO2 + NADH + H+ (R08549, EC 1.2.1.105). Catalysed by dihydrolipoyl dehydrogenase: lpdA.
L-Glutamate <=> L-Glutamyl-tRNA(Glu). tRNA(Glu) + L-Glutamate + ATP <=> L-Glutamyl-tRNA(Glu) + Diphosphate + AMP (R05578, EC 6.1.1.17). Catalysed by glutamyl-tRNA synthetase: IM676_18240.
L-Glutamyl-tRNA(Glu) <=> (S)-4-Amino-5-oxopentanoate. L-Glutamyl-tRNA(Glu) + NADPH + H+ <=> (S)-4-Amino-5-oxopentanoate + tRNA(Glu) + NADP+ (R04109, EC 1.2.1.70). Catalysed by glutamyl-tRNA reductase: IM676_00825.
(S)-4-Amino-5-oxopentanoate <=> 5-Aminolevulinate. 5-Aminolevulinate <=> (S)-4-Amino-5-oxopentanoate (R02272, EC 5.4.3.8). Catalysed by glutamate-1-semialdehyde 2,1-aminomutase: hemL (IM676_17765).
5-Aminolevulinate <=> Porphobilinogen. 2 5-Aminolevulinate <=> Porphobilinogen + 2 H2O (R00036, EC 4.2.1.24). Catalysed by porphobilinogen synthase: hemB (IM676_15060).
Porphobilinogen <=> Hydroxymethylbilane. 4 Porphobilinogen + H2O <=> Hydroxymethylbilane + 4 Ammonia (R00084, EC 2.5.1.61). Catalysed by hydroxymethylbilane synthase: hemC (IM676_13145).
Hydroxymethylbilane <=> Uroporphyrinogen III. Hydroxymethylbilane <=> Uroporphyrinogen III + H2O (R03165, EC 4.2.1.75). Catalysed by uroporphyrinogen III methyltransferase / synthase: cobA (IM676_03330).
Uroporphyrinogen III <=> Precorrin 2. 2 S-Adenosyl-L-methionine + Uroporphyrinogen III <=> 2 S-Adenosyl-L-homocysteine + Precorrin 2 (R03194, EC 2.1.1.107). Catalysed by uroporphyrin-III C-methyltransferase: cobA (IM676_18795); uroporphyrinogen III methyltransferase / synthase: cobA.
3-Phospho-D-glycerate <=> 3-Phosphonooxypyruvate. 3-Phospho-D-glycerate + NAD+ <=> 3-Phosphonooxypyruvate + NADH + H+ (R01513, EC 1.1.1.95). Catalysed by D-3-phosphoglycerate dehydrogenase / 2-oxoglutarate reductase: IM676_13735.
D-Fructose 6-phosphate <=> D-Erythrose 4-phosphate. D-Fructose 6-phosphate + Orthophosphate <=> Acetyl phosphate + D-Erythrose 4-phosphate + H2O (R00761, EC 4.1.2.22). Catalysed by xylulose-5-phosphate/fructose-6-phosphate phosphoketolase: IM676_04655.
D-Fructose 6-phosphate <=> D-Fructose 1,6-bisphosphate. Diphosphate + D-Fructose 6-phosphate <=> Orthophosphate + D-Fructose 1,6-bisphosphate (R00764, EC 2.7.1.90). Catalysed by ATP-dependent phosphofructokinase / diphosphate-dependent phosphofructokinase: IM676_12405.
D-Ribose 5-phosphate <=> 5-Phospho-alpha-D-ribose 1-diphosphate. ATP + D-Ribose 5-phosphate <=> AMP + 5-Phospho-alpha-D-ribose 1-diphosphate (R01049, EC 2.7.6.1). Catalysed by ribose-phosphate pyrophosphokinase: IM676_09995.
L-Serine <=> O-Acetyl-L-serine. L-Serine + Acetyl-CoA <=> O-Acetyl-L-serine + CoA (R00586, EC 2.3.1.30). Catalysed by serine O-acetyltransferase: cysE (IM676_10030), cysE (IM676_10065), cysE (IM676_12155), IM676_16950.
Hydrogen sulfide + O-Acetyl-L-serine <=> Acetate + L-Cysteine. O-Acetyl-L-serine + Hydrogen sulfide <=> L-Cysteine + Acetate (R00897, EC 2.5.1.47). Catalysed by cysteine synthase: cysK (IM676_03525), IM676_09455, cysK (IM676_12165), cysK (IM676_17280).
L-Serine <=> 5,10-Methylenetetrahydromethanopterin. L-Serine + 5,6,7,8-Tetrahydromethanopterin <=> 5,10-Methylenetetrahydromethanopterin + Glycine + H2O (R09099, EC 2.1.2.1). Catalysed by glycine hydroxymethyltransferase: IM676_04235.
2-Phospho-D-glycerate <=> 3-Phospho-D-glycerate (R01518, EC 5.4.2.12). Catalysed by 2,3-bisphosphoglycerate-independent phosphoglycerate mutase: IM676_06330.
alpha-D-Glucose 6-phosphate <=> beta-D-Fructose 6-phosphate (R02740, EC 5.3.1.9). Catalysed by glucose-6-phosphate isomerase: IM676_00860.
4-Hydroxybenzoate <=> Phenol. 4-Hydroxybenzoate <=> Phenol + CO2 (R01238, EC 4.1.1.61). Catalysed by flavin prenyltransferase: IM676_01025.
D-Gluconic acid <=> 6-Phospho-D-gluconate. ATP + D-Gluconic acid <=> ADP + 6-Phospho-D-gluconate (R01737, EC 2.7.1.12). Catalysed by gluconokinase: IM676_17695.
L-Aspartate 4-semialdehyde <=> (2S,4S)-4-Hydroxy-2,3,4,5-tetrahydrodipicolinate. L-Aspartate 4-semialdehyde + Pyruvate <=> (2S,4S)-4-Hydroxy-2,3,4,5-tetrahydrodipicolinate + H2O (R10147, EC 4.3.3.7). Catalysed by 4-hydroxy-tetrahydrodipicolinate synthase: dapA (IM676_08740).
Urea <=> HCO3- + Ammonia. Urea + 2 H2O <=> HCO3- + 2 Ammonia (R13420, EC 3.5.1.5). Catalysed by urease subunit alpha: ureC (IM676_08780); urease subunit beta: IM676_08785; urease subunit gamma: ureA (IM676_08790).
Ammonia <=> L-Glutamine. ATP + L-Glutamate + Ammonia <=> ADP + Orthophosphate + L-Glutamine (R00253, EC 6.3.1.2). Catalysed by glutamine synthetase: glnA (IM676_06070).
Acrylic acid <=> Acrylamide. Acrylic acid + Ammonia <=> Acrylamide + H2O (R05551, EC 3.5.1.4). Catalysed by amidase: IM676_05545.
Sulfate <=> Adenylyl sulfate. ADP + Sulfate <=> Orthophosphate + Adenylyl sulfate (R00530, EC 2.7.7.5). Catalysed by sulfate adenylyltransferase (ADP) / ATP adenylyltransferase: IM676_13285.
3'-Phosphoadenylyl sulfate <=> Adenylyl sulfate. 3'-Phosphoadenylyl sulfate + H2O <=> Adenylyl sulfate + Orthophosphate (R00508, EC 3.1.3.7). Catalysed by 3'(2'), 5'-bisphosphate nucleotidase: IM676_03735.
Nitrogen <=> Ammonia. 16 ATP + Nitrogen + 8 Reduced ferredoxin + 8 H+ + 16 H2O <=> 16 Orthophosphate + 16 ADP + 8 Oxidized ferredoxin + 2 Ammonia + Hydrogen (R05185, EC 1.18.6.1). Catalysed by nitrogenase molybdenum-iron protein alpha chain: nifD; nitrogenase iron protein NifH: nifH; nitrogenase molybdenum-iron protein beta chain: nifK.
Thiosulfate <=> Sulfite. Thiosulfate + Cyanide ion <=> Sulfite + Thiocyanate (R01931, EC 2.8.1.1). Catalysed by thiosulfate/3-mercaptopyruvate sulfurtransferase: IM676_12185, IM676_16625.
D-Glucose 1-phosphate <=> UDP-glucose. UTP + D-Glucose 1-phosphate <=> Diphosphate + UDP-glucose (R00289, EC 2.7.7.9). Catalysed by UTP---glucose-1-phosphate uridylyltransferase: IM676_02085.
UDP-glucose <=> UDP-glucuronate. UDP-glucose + H2O + 2 NAD+ <=> UDP-glucuronate + 2 NADH + 2 H+ (R00286, EC 1.1.1.22). Catalysed by UDPglucose 6-dehydrogenase: IM676_04355.
Ethanol <=> Acetaldehyde. Ethanol + NAD+ <=> Acetaldehyde + NADH + H+ (R00754, EC 1.1.1.1). Catalysed by alcohol dehydrogenase, propanol-preferring: IM676_01755.
D-Fructose 1-phosphate <=> Glycerone phosphate. D-Fructose 1-phosphate <=> Glycerone phosphate + D-Glyceraldehyde (R02568, EC 4.1.2.13). Catalysed by fructose-bisphosphate aldolase, class II: fba.
beta-D-Glucose <=> beta-D-Glucose 6-phosphate. ATP + beta-D-Glucose <=> ADP + beta-D-Glucose 6-phosphate (R01600, EC 2.7.1.2). Catalysed by glucokinase: IM676_02335; glucokinase: IM676_00935.
alpha-D-Glucose <=> alpha-D-Glucose 6-phosphate. ATP + alpha-D-Glucose <=> ADP + alpha-D-Glucose 6-phosphate (R01786, EC 2.7.1.2). Catalysed by glucokinase: IM676_02335; glucokinase: IM676_00935.
Benzoyl phosphate <=> Benzoate. Benzoyl phosphate + H2O <=> Benzoate + Orthophosphate (R01421, EC 3.6.1.7). Catalysed by acylphosphatase: IM676_01750.
Pyridoxine <=> Pyridoxal. Pyridoxine + NADP+ <=> Pyridoxal + NADPH + H+ (R01708, EC 1.1.1.65). Catalysed by pyridoxine 4-dehydrogenase: IM676_03660.
Pyridoxamine <=> Pyridoxal. Pyridoxamine + H2O + Oxygen <=> Pyridoxal + Ammonia + Hydrogen peroxide (R01710, EC 1.4.3.5). Catalysed by pyridoxamine 5'-phosphate oxidase: IM676_10025, pdxH (IM676_19185).
Pyridoxine <=> Pyridoxal. Pyridoxine + Oxygen <=> Pyridoxal + Hydrogen peroxide (R01711, EC 1.4.3.5). Catalysed by pyridoxamine 5'-phosphate oxidase: IM676_10025, pdxH.
L-Homoserine <=> O-Phospho-L-homoserine. ATP + L-Homoserine <=> ADP + O-Phospho-L-homoserine (R01771, EC 2.7.1.39). Catalysed by homoserine kinase: IM676_06620.
O-Phospho-L-homoserine <=> L-Threonine. O-Phospho-L-homoserine + H2O <=> L-Threonine + Orthophosphate (R01466, EC 4.2.3.1). Catalysed by threonine synthase: IM676_09000, IM676_15195.
L-Homoserine <=> L-Aspartate 4-semialdehyde. L-Homoserine + NAD+ <=> L-Aspartate 4-semialdehyde + NADH + H+ (R01773, EC 1.1.1.3). Catalysed by homoserine dehydrogenase: IM676_03980.
L-Homoserine <=> L-Aspartate 4-semialdehyde. L-Homoserine + NADP+ <=> L-Aspartate 4-semialdehyde + NADPH + H+ (R01775, EC 1.1.1.3). Catalysed by homoserine dehydrogenase: IM676_03980.
LL-2,6-Diaminoheptanedioate <=> meso-2,6-Diaminoheptanedioate (R02735, EC 5.1.1.7). Catalysed by diaminopimelate epimerase: IM676_13215.
meso-2,6-Diaminoheptanedioate <=> L-Lysine. meso-2,6-Diaminoheptanedioate <=> L-Lysine + CO2 (R00451, EC 4.1.1.20). Catalysed by diaminopimelate decarboxylase: lysA (IM676_15525).
2,3,4,5-Tetrahydrodipicolinate <=> (2S,4S)-4-Hydroxy-2,3,4,5-tetrahydrodipicolinate. 2,3,4,5-Tetrahydrodipicolinate + NAD+ + H2O <=> (2S,4S)-4-Hydroxy-2,3,4,5-tetrahydrodipicolinate + NADH + H+ (R04198, EC 1.17.1.8). Catalysed by 4-hydroxy-tetrahydrodipicolinate reductase: IM676_16220.
2,3,4,5-Tetrahydrodipicolinate <=> (2S,4S)-4-Hydroxy-2,3,4,5-tetrahydrodipicolinate. 2,3,4,5-Tetrahydrodipicolinate + NADP+ + H2O <=> (2S,4S)-4-Hydroxy-2,3,4,5-tetrahydrodipicolinate + NADPH + H+ (R04199, EC 1.17.1.8). Catalysed by 4-hydroxy-tetrahydrodipicolinate reductase: IM676_16220.
Protoanemonin <=> cis-Acetylacrylate. Protoanemonin + H2O <=> cis-Acetylacrylate (R05510, EC 3.1.1.45). Catalysed by carboxymethylenebutenolidase: IM676_08705.
N-Succinyl-LL-2,6-diaminoheptanedioate <=> N-Succinyl-2-L-amino-6-oxoheptanedioate. N-Succinyl-LL-2,6-diaminoheptanedioate + 2-Oxoglutarate <=> N-Succinyl-2-L-amino-6-oxoheptanedioate + L-Glutamate (R04475, EC 2.6.1.17). Catalysed by acetylornithine/N-succinyldiaminopimelate aminotransferase: IM676_10610.
cis-4-Carboxymethylenebut-2-en-4-olide <=> 2-Maleylacetate. cis-4-Carboxymethylenebut-2-en-4-olide + H2O <=> 2-Maleylacetate (R03893, EC 3.1.1.45). Catalysed by carboxymethylenebutenolidase: IM676_08705.
Chloroacetaldehyde <=> Chloroacetic acid. Chloroacetaldehyde + NAD+ + H2O <=> Chloroacetic acid + NADH + H+ (R05286, EC 1.2.1.3). Catalysed by aldehyde dehydrogenase (NAD+): IM676_08775, IM676_10150.
trans-3-Chloro-2-propene-1-ol <=> trans-3-Chloroallyl aldehyde. trans-3-Chloro-2-propene-1-ol + NAD+ <=> trans-3-Chloroallyl aldehyde + NADH + H+ (R05233, EC 1.1.1.1). Catalysed by alcohol dehydrogenase, propanol-preferring: IM676_01755.
trans-3-Chloroallyl aldehyde <=> trans-3-Chloroacrylic acid. trans-3-Chloroallyl aldehyde + H2O <=> trans-3-Chloroacrylic acid + 2 H+ (R05237, EC 1.2.1.3). Catalysed by aldehyde dehydrogenase (NAD+): IM676_08775, IM676_10150.
cis-3-Chloro-2-propene-1-ol <=> cis-3-Chloroallyl aldehyde. cis-3-Chloro-2-propene-1-ol + NAD+ <=> cis-3-Chloroallyl aldehyde + NADH + H+ (R05234, EC 1.1.1.1). Catalysed by alcohol dehydrogenase, propanol-preferring: IM676_01755.
cis-3-Chloroallyl aldehyde <=> cis-3-Chloroacrylic acid. cis-3-Chloroallyl aldehyde + H2O <=> cis-3-Chloroacrylic acid + 2 H+ (R05238, EC 1.2.1.3). Catalysed by aldehyde dehydrogenase (NAD+): IM676_08775, IM676_10150.
cis-2-Chloro-4-carboxymethylenebut-2-en-1,4-olide <=> 2-Chloromaleylacetate. cis-2-Chloro-4-carboxymethylenebut-2-en-1,4-olide + H2O <=> 2-Chloromaleylacetate (R05511, EC 3.1.1.45). Catalysed by carboxymethylenebutenolidase: IM676_08705.
trans-4-Carboxymethylenebut-2-en-4-olide <=> 2-Maleylacetate. trans-4-Carboxymethylenebut-2-en-4-olide + H2O <=> 2-Maleylacetate (R06838, EC 3.1.1.45). Catalysed by carboxymethylenebutenolidase: IM676_08705.
2,5-Dichloro-carboxymethylenebut-2-en-4-olide <=> 2,5-Dichloro-4-oxohex-2-enedioate. 2,5-Dichloro-carboxymethylenebut-2-en-4-olide + H2O <=> 2,5-Dichloro-4-oxohex-2-enedioate (R06835, EC 3.1.1.45). Catalysed by carboxymethylenebutenolidase: IM676_08705.
1-Hydroxymethylnaphthalene <=> 1-Naphthaldehyde. 1-Hydroxymethylnaphthalene + NAD+ <=> 1-Naphthaldehyde + NADH + H+ (R06917, EC 1.1.1.1). Catalysed by alcohol dehydrogenase, propanol-preferring: IM676_01755.
(2-Naphthyl)methanol <=> 2-Naphthaldehyde. (2-Naphthyl)methanol + NAD+ <=> 2-Naphthaldehyde + NADH + H+ (R06927, EC 1.1.1.1). Catalysed by alcohol dehydrogenase, propanol-preferring: IM676_01755.
2-Phenylacetamide <=> Phenylacetic acid. 2-Phenylacetamide + H2O <=> Phenylacetic acid + Ammonia (R02540, EC 3.5.1.4). Catalysed by amidase: IM676_05545.
Benzamide <=> Benzoate. Benzamide + H2O <=> Benzoate + Ammonia (R05590, EC 3.5.1.4). Catalysed by amidase: IM676_05545.
2,4-Diamino-6-nitrotoluene <=> 2,4-Diamino-6-hydroxylaminotoluene (R08034, EC 1.12.99.6). Catalysed by uptake hydrogenase small subunit: IM676_17100; uptake hydrogenase large subunit: IM676_17095.
5-Fluoromuconolactone <=> 2-Maleylacetate. 5-Fluoromuconolactone + H2O <=> 2-Maleylacetate + Hydrofluoric acid (R08120, EC 3.1.1.45). Catalysed by carboxymethylenebutenolidase: IM676_08705.
4-Fluoromuconolactone <=> 2-Maleylacetate. 4-Fluoromuconolactone + H2O <=> 2-Maleylacetate + Hydrofluoric acid (R08121, EC 3.1.1.45). Catalysed by carboxymethylenebutenolidase: IM676_08705.
2,3,5-Trichlorodienelactone <=> 2,3,5-Trichloromaleylacetate. 2,3,5-Trichlorodienelactone + H2O <=> 2,3,5-Trichloromaleylacetate (R09136, EC 3.1.1.45). Catalysed by carboxymethylenebutenolidase: IM676_08705.
3-Chloro-2-methyldienelactone <=> 3-Chloro-2-methylmaleylacetate. 3-Chloro-2-methyldienelactone + H2O <=> 3-Chloro-2-methylmaleylacetate (R09220, EC 3.1.1.45). Catalysed by carboxymethylenebutenolidase: IM676_08705.
2-Chloro-5-methyl-cis-dienelactone <=> 2-Chloro-5-methylmaleylacetate. 2-Chloro-5-methyl-cis-dienelactone + H2O <=> 2-Chloro-5-methylmaleylacetate (R09222, EC 3.1.1.45). Catalysed by carboxymethylenebutenolidase: IM676_08705.

[Modules complete in this genome]
Pentose phosphate pathway (Pentose phosphate cycle) (M00004)
Pentose phosphate pathway, oxidative phase, glucose-6P => ribulose-5P (M00006)
Pentose phosphate pathway, non-oxidative phase, fructose-6P => ribose-5P (M00007)
Reductive pentose phosphate cycle (Calvin cycle) (M00165)
Nitrogen fixation, nitrogen => ammonia (M00175)
